2702.165 (emmamglass/bacterialvaginosis_interactions): Pyruvate metabolism
Organism: Gardnerella vaginalis
4 reactions and 4 genes.
The model file names no subsystems; reactions are grouped by the subsystem or pathway that their identifiers have in BiGG, VMH, KEGG or MetaCyc, so a group may be only a fragment of its pathway.
Gene identifiers with a prefix, such as ptt:VY86_02615, appear to be sequence matches in KEGG and can belong to other species.

1. Glyoxalase Ii (rxn33079_c), EC 3.1.2.6
   (R)-S-Lactoylglutathione + H2O ⇌ GSH + D-Lactate + H+  (cytosol)
   Genes: ptt:VY86_02615

2. Pyruvate Formate Lyase (rxn34258_c), EC 2.3.1.54
   CoA + Pyruvate ⇌ Acetyl-CoA + Formate  (cytosol)
   Genes: gvg:HMPREF0421_20633

3. NTP:pyruvate O2-phosphotransferase (rxn01667_c), EC 2.7.1.40
   NTP + Pyruvate ⇌ NDP + Phosphoenolpyruvate + H+  (cytosol)
   Genes: gvh:HMPREF9231_0596

4. Phosphoenolpyruvate Carboxylase (rxn32421_c), EC 4.1.1.31
   H2O + CO2 + Phosphoenolpyruvate ⇌ Oxaloacetate + Phosphate + H+  (cytosol)
   Genes: gvh:HMPREF9231_0029

Genes: ptt:VY86_02615, gvg:HMPREF0421_20633, gvh:HMPREF9231_0029, gvh:HMPREF9231_0596